Purine metabolism in Streptococcus gordonii
Subsystem of 1302.322 (emmamglass/ProbioticsAndWomensHealth), a genome-scale metabolic model of Streptococcus gordonii. It holds 69 reactions and 74 genes.
The model file names no subsystems; reactions are grouped by the subsystem or pathway that their identifiers have in BiGG, VMH, KEGG or MetaCyc, so a group may be only a fragment of its pathway.
Gene identifiers with a prefix, such as nac:AQV86_01485, appear to be sequence matches in KEGG and can belong to other species.

reaction | equation | compartment | EC | gene rule | PMID
APS:ATP adenylyltransferase | APS + ATP → Sulfate + AppppA + H+ | cytosol | 2.7.7.53 | nac:AQV86_01485 | -
Bis(5'-Nucleosyl)-Tetraphosphatase (Symmetrical) | H2O + AppppA ⇌ 2 ADP | cytosol | 3.6.1.41 | mms:mma_2944 | -
P1,P4-Bis(5'-Adenosyl)-Tetraphosphate Adenylohydrolase | H2O + AppppA ⇌ ATP + AMP + H+ | cytosol | 3.6.1.17, 3.6.1.61 | pog:Pogu_2686 | -
ADP:ATP adenylyltransferase | ATP + ADP → Phosphate + H+ + AppppA | cytosol | 2.7.7.53 | nac:AQV86_01485 | -
ATP:carbamate phosphotransferase | ADP + 2 H+ + Carbamoylphosphate → NH3 + ATP + CO2 | cytosol | 2.7.2.2 | sgo:SGO_1591 | -
Sulfate Adenylyltransferase | PPi + APS → ATP + Sulfate | cytosol | 2.7.7.4 | gur:Gura_3828 or xau:Xaut_1400 or fer:FNB15_04195 or cfm:BJL90_12025 or bob:GN304_01215 or rbc:BN938_2741 | -
Adenylylsulfate Kinase | ATP + APS ⇌ 3-phosphoadenylylsulfate + ADP + H+ | cytosol | 2.7.1.25 | gur:Gura_3828 or xau:Xaut_1400 or fer:FNB15_04195 or cfm:BJL90_12025 or bob:GN304_01215 | -
5'-Nucleotidase | H2O + AMP → Adenosine + Phosphate | cytosol | 3.1.3.5 | sgo:SGO_0096 or scf:Spaf_1712 or bih:BIP78_1623 or ski:D7D50_06130 or bcir:C2I06_22655 | -
Purine Nucleoside Phosphorylase | Phosphate + Adenosine ⇌ Adenine + Ribose 1-phosphate | cytosol | 2.4.2.1 | sgo:SGO_1260 or sgo:SGO_1263 or ssa:SSA_2046 | -
Deoxyadenosine:orthophosphate ribosyltransferase | Adenine + deoxyribose-1-phosphate → Phosphate + Deoxyadenosine | cytosol | 2.4.2.1 | sgo:SGO_1260 or sgo:SGO_1263 or ssa:SSA_2046 | -
ADENPRIBOSYLTRAN-RXN | PRPP + Adenine → PPi + AMP + H+ | cytosol | 2.4.2.7, 2.4.2.8 | syf:Synpcc7942_2454 or sgo:SGO_1001 or sgo:SGO_2134 | -
Inosine:Phosphate Alpha-D-Ribosyltransferase | HYXN + Ribose 1-phosphate → Phosphate + Inosine | cytosol | 2.4.2.1, 2.4.2.15 | sgo:SGO_1260 or sgo:SGO_1263 or ssa:SSA_2046 | -
5'-AMP nucleotidase | IMP + H2O ⇌ Inosine + Phosphate | cytosol | 3.1.3.5, 3.1.3.99 | sgo:SGO_0096 or scf:Spaf_1712 or bih:BIP78_1623 or ski:D7D50_06130 or bcir:C2I06_22655 | -
Xanthosine:Orthophosphate Ribosyltransferase | XAN + Ribose 1-phosphate → Phosphate + Xanthosine | cytosol | 2.4.2.-, 2.4.2.1 | sgo:SGO_1260 or sgo:SGO_1263 or ssa:SSA_2046 | -
Purine Nucleoside Phosphorylase | Guanine + Ribose 1-phosphate → Phosphate + Guanosine | cytosol | 2.4.2.1, 2.4.2.15 | sgo:SGO_1260 or sgo:SGO_1263 or ssa:SSA_2046 | -
5'-AMP nucleotidase | GMP + H2O ⇌ Guanosine + Phosphate | cytosol | 3.1.3.5 | sgo:SGO_0096 or scf:Spaf_1712 or bih:BIP78_1623 or ski:D7D50_06130 or bcir:C2I06_22655 | -
2'-Deoxyadenosine 5'-monophosphate phosphohydrolase | dAMP + H2O → Deoxyadenosine + Phosphate | cytosol | 3.1.3.5 | sgo:SGO_0096 or scf:Spaf_1712 or bih:BIP78_1623 or ski:D7D50_06130 or bcir:C2I06_22655 | -
2'-Deoxyinosine-5'-triphosphate pyrophosphohydrolase | dITP + H2O → dIMP + PPi + 2 H+ | cytosol | 3.6.1.-, 3.6.1.19 | ntr:B0W44_04475 or pbq:C3V37_07720 or sgo:SGO_1675 | -
GTP diphosphohydrolase (diphosphate-forming) | GTP + H2O → PPi + 2 H+ + GMP | cytosol | 3.6.1.19, 3.6.1.8 | ntr:B0W44_04475 or pbq:C3V37_07720 or sgo:SGO_1675 | -
Guanylate Kinase | ATP + H+ + GMP ⇌ ADP + GDP | cytosol | 2.7.4.8 | sgo:SGO_0594 | -
Inosine-5'-Phosphate:Nadp+ Oxidoreductase (Aminating) | NADPH + 2 H+ + GMP → NADP + NH3 + IMP | cytosol | 1.6.6.8, 1.7.1.7 | sgo:SGO_1159 | -
IMP dehydrogenase | H2O + NAD + IMP ⇌ NADH + H+ + XMP | cytosol | 1.1.1.205 | mpl:Mpal_2060 or halp:DOS48_04445 or sgo:SGO_0008 or sul:SYO3AOP1_0805 | -
Xanthosine 5'-Phosphate Phosphohydrolase | XMP + H2O → Xanthosine + Phosphate | cytosol | 3.1.3.5 | sgo:SGO_0096 or scf:Spaf_1712 or bih:BIP78_1623 or ski:D7D50_06130 or bcir:C2I06_22655 | -
Gmp Synthetase | ATP + NH3 + XMP → PPi + AMP + 3 H+ + GMP | cytosol | 6.3.4.1, 6.3.5.2 | sgo:SGO_1120 | -
GMP synthase | H2O + ATP + L-Glutamine + XMP → PPi + AMP + L-Glutamate + 3 H+ + GMP | cytosol | 6.3.5.2 | sgo:SGO_1120 | -
ADENYLOSUCCINATE-SYNTHASE-RXN | GTP + L-Aspartate + IMP → Phosphate + GDP + 2 H+ + Adenylosuccinate | cytosol | 6.3.4.4 | sgo:SGO_1989 | -
6-N-(1,2-dicarboxyethyl)AMP AMP-lyase | Adenylosuccinate ⇌ AMP + Fumarate | cytosol | 4.3.2.2 | sgo:SGO_2085 | -
6-N-(1,2-Dicarboxyethyl)Amp Amp-Lyase | SAICAR ⇌ AICAR + Fumarate | cytosol | 4.3.2.2 | sgo:SGO_2085 | -
10-Formyltetrahydrofolate:5'-phosphoribosyl-5-amino-4- | 10-Formyltetrahydrofolate + AICAR ⇌ FAICAR + Tetrahydrofolate | cytosol | 2.1.2.3 | sip:N597_09415 | -
Phosphoribosylglycinamide Formyltransferase | 10-Formyltetrahydrofolate + GAR ⇌ H+ + Tetrahydrofolate + N-Formyl-GAR | cytosol | 2.1.2.2 | sgo:SGO_0038 | -
Phosphoribosylformylglycinamidine Synthase | N-Formyl-GAR + H2O + ATP + L-Glutamine → 5'-Phosphoribosylformylglycinamidine + ADP + Phosphate + L-Glutamate + H+ | cytosol | 6.3.5.3 | sgo:SGO_0035 | -
Phosphoribosylformylglycinamidine Cyclo-Ligase | ATP + 5'-Phosphoribosylformylglycinamidine ⇌ ADP + Phosphate + H+ + AIR | cytosol | 6.3.3.1 | bpro:PMF13cell1_05378 or sgo:SGO_0037 | -
5-Amino-1-(5-Phospho-D-Ribosyl)Imidazole:Carbon-Dioxide Ligase (Adp-Forming) | H2CO3 + AIR + ATP → 5-phosphoribosyl-5-carboxyaminoimidazole + ADP + Phosphate + 2 H+ | cytosol | 6.3.4.18 | stv:V470_00265 or ssa:SSA_0040 | -
IMP 1,2-hydrolase (decyclizing) | FAICAR → H2O + IMP | cytosol | 2.1.2.3, 3.5.4.10 | sip:N597_09415 | -
Inosine 5'-triphosphate pyrophosphohydrolase | ITP + H2O → PPi + 2 H+ + IMP | cytosol | 3.6.1.-, 3.6.1.19, 3.6.1.8 | ntr:B0W44_04475 or pbq:C3V37_07720 or sgo:SGO_1675 | -
GTP:pyruvate 2-O-phosphotransferase | Phosphoenolpyruvate + GDP + H+ ⇌ Pyruvate + GTP | cytosol | 2.7.1.40 | sgo:SGO_1339 | -
dATP:pyruvate O2-phosphotransferase | dGDP + Phosphoenolpyruvate + H+ ⇌ Pyruvate + dGTP | cytosol | 2.7.1.40 | sgo:SGO_1339 | -
dATP:pyruvate 2-O-phosphotransferase | dADP + Phosphoenolpyruvate + H+ ⇌ dATP + Pyruvate | cytosol | 2.7.1.40 | sgo:SGO_1339 | -
2'-Deoxyguanosine 5'-triphosphate diphosphohydrolase | dGTP + H2O → PPi + 2 H+ + dGMP | cytosol | 3.6.1.-, 3.6.1.19 | ntr:B0W44_04475 or pbq:C3V37_07720 or sgo:SGO_1675 | -
2'-Deoxyguanosine 5'-monophosphate phosphohydrolase | dGMP + H2O → Deoxyguanosine + Phosphate | cytosol | 3.1.3.5 | sgo:SGO_0096 or scf:Spaf_1712 or bih:BIP78_1623 or ski:D7D50_06130 or bcir:C2I06_22655 | -
Dgmp Phosphotransferase | ATP + H+ + dGMP ⇌ ADP + dGDP | cytosol | 2.7.4.12, 2.7.4.8 | sgo:SGO_0594 | -
2'-Deoxyguanosine 5'-diphosphate:oxidized-thioredoxin | GDP + trdrd ⇌ H2O + dGDP + trdox | cytosol | 1.17.4.1 | sgo:SGO_1558 or mkr:MKOR_38700 or abi:Aboo_1160 or rmr:Rmar_0431 or sgo:SGO_1559 or jpo:G7058_09485 | -
2'-Deoxyadenosine 5'-diphosphate:oxidized-thioredoxin | ADP + trdrd ⇌ H2O + dADP + trdox | cytosol | 1.17.4.1 | sgo:SGO_1558 or mkr:MKOR_38700 or abi:Aboo_1160 or rmr:Rmar_0431 or sgo:SGO_1559 or jpo:G7058_09485 | -
Atp:Damp Phosphotransferase | ATP + H+ + dAMP ⇌ ADP + dADP | cytosol | 2.7.4.11, 2.7.4.3 | sgo:SGO_1964 | -
5-carboxyamino-1-(5-phospho-D-ribosyl)imidazole carboxymutase | 5'-Phosphoribosyl-4-carboxy-5-aminoimidazole → 5-phosphoribosyl-5-carboxyaminoimidazole + H+ | cytosol | 5.4.99.18 | strn:SNAG_0105 | -
Adenylate Cyclase, Nucleus | ATP → cAMP + PPi + H+ | cytosol | 4.6.1.1 | len:LEP3755_10520 or lbo:LBWT_16550 or aba:Acid345_2395 or alm:AO498_03200 or arp:NIES39_E02730 or mxa:MXAN_4545 | -
Guanylate Cyclase, Nucleus | GTP → cGMP + PPi + H+ | cytosol | 4.6.1.1, 4.6.1.2 | len:LEP3755_10520 or lbo:LBWT_16550 or aba:Acid345_2395 or alm:AO498_03200 or arp:NIES39_E02730 or mxa:MXAN_4545 | -
Gtp Diphosphokinase | ATP + GTP ⇌ Guanosine 5'-triphosphate,3'-diphosphate + AMP + 2 H+ | cytosol | 2.7.6.5 | sgo:SGO_0486 or sgo:SGO_1222 or sgo:SGO_1822 or lai:LAC30SC_07970 | -
Guanosine-5'-Triphosphate,3'-Diphosphate Pyrophosphatase | H2O + Guanosine 5'-triphosphate,3'-diphosphate → Guanosine 3',5'-bis(diphosphate) + Phosphate + H+ | cytosol | 3.6.1.11, 3.6.1.40 | tav:G4V39_10830 | -
Guanosine-3',5'-bis(diphosphate) 3'-pyrophosphohydrolase | H2O + Guanosine 3',5'-bis(diphosphate) → PPi + GDP | cytosol | 3.1.7.2 | sgo:SGO_1822 | -
Xmp:Pyrophosphate Phosphoribosyltransferase | XAN + PRPP → PPi + H+ + XMP | cytosol | 2.4.2.22, 2.4.2.8 | wko:WKK_04270 or sgo:SGO_1158 or sgo:SGO_2134 | -
Diphosphate 5-Phospho-Alpha-D-Ribosyltransferase | Guanine + PRPP → PPi + H+ + GMP | cytosol | 2.4.2.22, 2.4.2.7, 2.4.2.8 | wko:WKK_04270 or sgo:SGO_1158 or syf:Synpcc7942_2454 or sgo:SGO_1001 or sgo:SGO_2134 | -
3.6.4.9-RXN | H2O + ATP → ADP + Phosphate + H+ | cytosol | 3.6.1.15, 3.6.1.3, 3.6.1.5 | lsz:JCM16776_1854 or hya:HY04AAS1_0714 or sgo:SGO_1934 or meg:DKB62_06920 or dvl:Dvul_0060 or saf:SULAZ_1426 or cdy:F3K33_03465 | -
Adp-Ribose Pyrophosphatase | ADPribose + H2O → AMP + 2 H+ + ribose-5-phosphate | cytosol | 3.6.1.-, 3.6.1.13, 3.6.1.21 | ssa:SSA_1641 or psor:RSJ16_14470 | -
Deoxyguanosine:orthophosphate ribosyltransferase | deoxyribose-1-phosphate + Guanine → Phosphate + Deoxyguanosine | cytosol | 2.4.2.1, 2.4.2.4 | sgo:SGO_1260 or sgo:SGO_1263 or ssa:SSA_2046 | -
Deoxyinosine:orthophosphate ribosyltransferase | HYXN + deoxyribose-1-phosphate → Deoxyinosine + Phosphate | cytosol | 2.4.2.1, 2.4.2.4 | sgo:SGO_1260 or sgo:SGO_1263 or ssa:SSA_2046 | -
Adenylokinase | ATP + AMP + H+ ⇌ 2 ADP | cytosol | 2.7.4.3 | sgo:SGO_1964 | -
Phosphoribosylaminoimidazole-Succinocarboxamide Synthetase | ATP + L-Aspartate + 5'-Phosphoribosyl-4-carboxy-5-aminoimidazole → ADP + Phosphate + 2 H+ + SAICAR | cytosol | 6.3.2.6 | sgo:SGO_0034 | -
P1,P4-Bis(5'-nucleosyl)-tetraphosphate nucleotidohydrolase | XppppX + H2O → H+ + XMP + XTP | cytosol | 3.6.1.17 | pog:Pogu_2686 | -
XTP pyrophosphohydrolase | XTP + H2O → PPi + 2 H+ + XMP | cytosol | 3.6.1.-, 3.6.1.19, 3.6.1.66 | ntr:B0W44_04475 or pbq:C3V37_07720 or sgo:SGO_1675 | -
Bis(5'-Nucleosyl)-Tetraphosphatase (Asymmetrical) | GppppG + H2O → GTP + H+ + GMP | cytosol | 3.6.1.17 | pog:Pogu_2686 | -
2',3'-Cyclic GMP 3'-nucleotidohydrolase | 2',3'-Cyclic GMP + H2O ⇌ Gp + H+ | cytosol | 3.1.4.16 | ski:D7D50_06130 or bcir:C2I06_22655 | -
3'-nucleotidase (GMP) | H2O + Gp → Phosphate + Guanosine | cytosol | 3.1.3.6 | ski:D7D50_06130 or bcir:C2I06_22655 | -
2',3'-Cyclic AMP 3'-nucleotidohydrolase | 2',3'-Cyclic AMP + H2O ⇌ 3'-AMP + H+ | cytosol | 3.1.4.16 | ski:D7D50_06130 or bcir:C2I06_22655 | -
3'-Adenosine monophosphate phosphohydrolase | H2O + 3'-AMP → Phosphate + Adenosine | cytosol | 3.1.3.6 | ski:D7D50_06130 or bcir:C2I06_22655 | -
Glutamine Ribosylpyrophosphate 5-Phosphate Amidotransferase | H2O + L-Glutamine + PRPP → PPi + L-Glutamate + H+ + 5-Phosphoribosylamine | cytosol | 2.4.2.14 | sgo:SGO_0036 | -
Phosphoribosylglycinamide Synthetase | 5-Phosphoribosylamine + ATP + Glycine → GAR + ADP + Phosphate + H+ | cytosol | 6.3.4.13 | sgo:SGO_2092 | -
1-(5'-Phosphoribosyl)-5-Amino-4-Imidazolecarboxamide:Pyrophosphate Phosphoribosyltransferase | 5-Amino-4-imidazolecarboxyamide + PRPP → AICAR + PPi + H+ | cytosol | 2.4.2.7 | syf:Synpcc7942_2454 or sgo:SGO_1001 | -
Hypoxanthine Phosphoribosyltransferase | PRPP + HYXN → PPi + H+ + IMP | cytosol | 2.4.2.8 | sgo:SGO_2134 | -